One subsystem of 89152.0 (lanl/friendlyNets), a genome-scale metabolic model of Peptacetobacter hiranonis: 6 reactions and 8 genes.
The model file names no subsystems; reactions are grouped by the subsystem or pathway that their identifiers have in BiGG, VMH, KEGG or MetaCyc, so a group may be only a fragment of its pathway.

- ATP + Pyruvate + H2CO3 => ADP + Phosphate + Oxaloacetate + H+ in the cytosol. Pyruvate:carbon-dioxide ligase (ADP-forming) (EC 6.4.1.1), encoded by KGNDJEFE_RS00460 [WP_006440457.1].
- H2O + Acetyl-CoA + Oxaloacetate => CoA + H+ + Citrate in the cytosol. acetyl-CoA:oxaloacetate C-acetyltransferase (thioester-hydrolysing) (EC 2.3.3.1, 2.3.3.16, 2.3.3.3), encoded by nifV [WP_006440738.1].
- Citrate <=> H2O + cis-Aconitate in the cytosol. citrate hydro-lyase (cis-aconitate-forming) (EC 4.2.1.3, 4.2.1.4), encoded by KGNDJEFE_RS09990 [WP_006440739.1].
- Isocitrate <=> cis-Aconitate + H2O in the cytosol. isocitrate hydro-lyase (cis-aconitate-forming) (EC 4.2.1.3), encoded by KGNDJEFE_RS09990 [WP_006440739.1].
- L-Malate <=> H2O + Fumarate in the cytosol. (S)-malate hydro-lyase (fumarate-forming) (EC 4.2.1.2), encoded by KGNDJEFE_RS08805 [WP_006439067.1].
- CoA + 2-Oxoglutarate + 2 Oxidizedferredoxin => CO2 + H+ + Succinyl-CoA + 2 Reducedferredoxin in the cytosol. 2-oxoglutarate:ferredoxin oxidoreductase (decarboxylating) (EC 1.2.7.3), encoded by KGNDJEFE_RS01660 [WP_006438926.1] or KGNDJEFE_RS01675 [WP_006438929.1] or KGNDJEFE_RS01665 [WP_006438927.1] or KGNDJEFE_RS01670 [WP_006438928.1].

Genes: KGNDJEFE_RS00460, KGNDJEFE_RS08805, KGNDJEFE_RS09990, nifV, KGNDJEFE_RS01660, KGNDJEFE_RS01675, KGNDJEFE_RS01665, KGNDJEFE_RS01670

Subsystem: Citrate cycle (TCA cycle)